Lipopolysaccharide biosynthesis - Mesorhizobium sp. 131-2-1
KEGG pathway mesx00540
Organism: Mesorhizobium sp. 131-2-1
The steps and any description are KEGG's general ones. This genome's genes are matched to them by orthology.
Only part of this genome's gene assignments is listed here.
Class: Metabolism > Glycan biosynthesis and metabolism

Reactions
- UDP-N-acetyl-alpha-D-glucosamine => UDP-3-O-(3-hydroxytetradecanoyl)-N-acetylglucosamine. (3R)-3-Hydroxytetradecanoyl-[acyl-carrier protein] + UDP-N-acetyl-alpha-D-glucosamine <=> Acyl-carrier protein + UDP-3-O-(3-hydroxytetradecanoyl)-N-acetylglucosamine (R04567, EC 2.3.1.129). Catalysed by UDP-N-acetylglucosamine acyltransferase: lpxA (MesoLj131a_34040).
- UDP-3-O-(3-hydroxytetradecanoyl)-N-acetylglucosamine => UDP-3-O-(3-hydroxytetradecanoyl)-D-glucosamine. UDP-3-O-(3-hydroxytetradecanoyl)-N-acetylglucosamine + H2O <=> UDP-3-O-(3-hydroxytetradecanoyl)-D-glucosamine + Acetate (R04587, EC 3.5.1.108). Catalysed by UDP-3-O-[3-hydroxymyristoyl] N-acetylglucosamine deacetylase: lpxC (MesoLj131a_26450).
- Lipid A disaccharide => 2,3,2'3'-Tetrakis(3-hydroxytetradecanoyl)-D-glucosaminyl-1,6-beta-D-glucosamine 1,4'-bisphosphate. ATP + Lipid A disaccharide <=> ADP + 2,3,2'3'-Tetrakis(3-hydroxytetradecanoyl)-D-glucosaminyl-1,6-beta-D-glucosamine 1,4'-bisphosphate (R04657, EC 2.7.1.130). Catalysed by tetraacyldisaccharide 4'-kinase: lpxK (MesoLj131a_40880).
